Lipoic acid metabolism - Micromonospora sp. SH-82
KEGG pathway micn00785
Organism: Micromonospora sp. SH-82 (Prokaryotes > Bacteria > Actinomycetota > Micromonospora)
Genes are placed on KEGG's reference pathway by orthology. The organism may not use every step.
Only part of this genome's gene assignments is listed here.
Class: Metabolism > Metabolism of cofactors and vitamins

## Pyruvate oxidation, pyruvate => acetyl-CoA (module M00307, complete in this genome)
1) Pyruvate + Thiamin diphosphate => 2-(alpha-Hydroxyethyl)thiamine diphosphate. Pyruvate + Thiamin diphosphate <=> 2-(alpha-Hydroxyethyl)thiamine diphosphate + CO2 (R00014, EC 1.2.4.1). Catalysed by pyruvate dehydrogenase E1 component: aceE (WHN02_25255).
2) 2-(alpha-Hydroxyethyl)thiamine diphosphate + Enzyme N6-(lipoyl)lysine <=> [Dihydrolipoyllysine-residue acetyltransferase] S-acetyldihydrolipoyllysine + Thiamin diphosphate (R03270, EC 1.2.4.1). Catalysed by pyruvate dehydrogenase E1 component: aceE.
3) [Dihydrolipoyllysine-residue acetyltransferase] S-acetyldihydrolipoyllysine => Acetyl-CoA + Enzyme N6-(dihydrolipoyl)lysine. Acetyl-CoA + Enzyme N6-(dihydrolipoyl)lysine <=> CoA + [Dihydrolipoyllysine-residue acetyltransferase] S-acetyldihydrolipoyllysine (R02569, EC 2.3.1.12). Catalysed by pyruvate dehydrogenase E2 component (dihydrolipoyllysine-residue acetyltransferase): sucB (WHN02_24880).
* Alternative to steps 1-3: Pyruvate => Acetyl-CoA. Pyruvate + CoA + NAD+ <=> Acetyl-CoA + CO2 + NADH + H+ (R00209, EC 1.2.1.104). Catalysed by pyruvate dehydrogenase E1 component: aceE; dihydrolipoyl dehydrogenase: lpdA (WHN02_24875); pyruvate dehydrogenase E2 component (dihydrolipoyllysine-residue acetyltransferase): sucB.
4) Enzyme N6-(dihydrolipoyl)lysine <=> Enzyme N6-(lipoyl)lysine. Enzyme N6-(dihydrolipoyl)lysine + NAD+ <=> Enzyme N6-(lipoyl)lysine + NADH + H+ (R07618, EC 1.8.1.4). Catalysed by dihydrolipoyl dehydrogenase: lpdA.

## Lipoic acid biosynthesis, plants and bacteria, octanoyl-ACP => dihydrolipoyl-E2/H (module M00881, complete in this genome)
1) Octanoyl-[acp] => [Lipoyl-carrier protein E2]-N6-octanoyl-L-lysine. Octanoyl-[acp] + Lipoyl-carrier protein E2 <=> [Lipoyl-carrier protein E2]-N6-octanoyl-L-lysine + Acyl-carrier protein (R12427, EC 2.3.1.181). Catalysed by lipoyl(octanoyl) transferase: lipB (WHN02_24900).
2) [Lipoyl-carrier protein E2]-N6-octanoyl-L-lysine => Enzyme N6-(dihydrolipoyl)lysine. [Lipoyl-carrier protein E2]-N6-octanoyl-L-lysine + [Fe-S] cluster scaffold protein carrying a [4Fe-4S]2+ cluster + 2 S-Adenosyl-L-methionine + 2 Reduced [2Fe-2S] ferredoxin + 8 H+ <=> Enzyme N6-(dihydrolipoyl)lysine + [Fe-S] cluster scaffold protein + 2 Hydrogen sulfide + 4 Fe2+ + 2 L-Methionine + 2 5'-Deoxyadenosine + 2 Oxidized [2Fe-2S] ferredoxin (R12423, EC 2.8.1.8). Catalysed by lipoyl synthase: lipA (WHN02_24905).
3) From the substrate of step 1: Octanoyl-[acp] => [Glycine cleavage system H]-N6-octanoyl-L-lysine. Octanoyl-[acp] + Glycine cleavage system H <=> [Glycine cleavage system H]-N6-octanoyl-L-lysine + Acyl-carrier protein (R12428, EC 2.3.1.181). Catalysed by lipoyl(octanoyl) transferase: lipB.
4) [Glycine cleavage system H]-N6-octanoyl-L-lysine => Dihydrolipoylprotein. [Glycine cleavage system H]-N6-octanoyl-L-lysine + [Fe-S] cluster scaffold protein carrying a [4Fe-4S]2+ cluster + 2 S-Adenosyl-L-methionine + 2 Reduced [2Fe-2S] ferredoxin + 8 H+ <=> Dihydrolipoylprotein + [Fe-S] cluster scaffold protein + 2 Hydrogen sulfide + 4 Fe2+ + 2 L-Methionine + 2 5'-Deoxyadenosine + 2 Oxidized [2Fe-2S] ferredoxin (R12424, EC 2.8.1.8). Catalysed by lipoyl synthase: lipA.

## Glycine cleavage system (module M00621, complete in this genome)
1) Glycine + Lipoylprotein <=> [Protein]-S8-aminomethyldihydrolipoyllysine + CO2 (R03425, EC 1.4.4.2). Catalysed by glycine cleavage system P protein (glycine dehydrogenase): gcvP (WHN02_18560).
2) [Protein]-S8-aminomethyldihydrolipoyllysine + Tetrahydrofolate <=> Dihydrolipoylprotein + 5,10-Methylenetetrahydrofolate + Ammonia (R04125, EC 2.1.2.10). Catalysed by glycine cleavage system T protein (aminomethyltransferase): gcvT (WHN02_24860).
3) Dihydrolipoylprotein <=> Lipoylprotein. Dihydrolipoylprotein + NAD+ <=> Lipoylprotein + NADH + H+ (R03815, EC 1.8.1.4). Catalysed by dihydrolipoyl dehydrogenase: lpdA.
4) From the substrate of step 2: Glycine + Tetrahydrofolate => Ammonia + 5,10-Methylenetetrahydrofolate. Glycine + Tetrahydrofolate + NAD+ <=> 5,10-Methylenetetrahydrofolate + Ammonia + CO2 + NADH + H+ (R01221, EC 1.4.1.27). Catalysed by glycine cleavage system P protein (glycine dehydrogenase): gcvP; dihydrolipoyl dehydrogenase: lpdA; glycine cleavage system T protein (aminomethyltransferase): gcvT; glycine cleavage system H protein: gcvH (WHN02_18525).

## Further reactions
* Links Thiamin diphosphate + 3-Methyl-2-oxobutanoic acid and 2-Methyl-1-hydroxypropyl-ThPP. 3-Methyl-2-oxobutanoic acid + Thiamin diphosphate <=> 2-Methyl-1-hydroxypropyl-ThPP + CO2 (R07599, EC 1.2.4.4). Catalysed by 2-oxoisovalerate dehydrogenase E1 component subunit alpha: pdhA (WHN02_05395), pdhA (WHN02_18195); 2-oxoisovalerate dehydrogenase E1 component subunit beta: WHN02_05390.
* Links 2-Methyl-1-hydroxypropyl-ThPP + Enzyme N6-(lipoyl)lysine and Thiamin diphosphate + [Dihydrolipoyllysine-residue (2-methylpropanoyl)transferase] S-(2-methylpropanoyl)dihydrolipoyllysine. 2-Methyl-1-hydroxypropyl-ThPP + Enzyme N6-(lipoyl)lysine <=> [Dihydrolipoyllysine-residue (2-methylpropanoyl)transferase] S-(2-methylpropanoyl)dihydrolipoyllysine + Thiamin diphosphate (R07600, EC 1.2.4.4). Catalysed by 2-oxoisovalerate dehydrogenase E1 component subunit alpha: pdhA; 2-oxoisovalerate dehydrogenase E1 component subunit beta: WHN02_05390.
* Links Thiamin diphosphate + 4-Methyl-2-oxopentanoate and 3-Methyl-1-hydroxybutyl-ThPP. 4-Methyl-2-oxopentanoate + Thiamin diphosphate <=> 3-Methyl-1-hydroxybutyl-ThPP + CO2 (R07601, EC 1.2.4.4). Catalysed by 2-oxoisovalerate dehydrogenase E1 component subunit alpha: pdhA; 2-oxoisovalerate dehydrogenase E1 component subunit beta: WHN02_05390.
* Links 3-Methyl-1-hydroxybutyl-ThPP + Enzyme N6-(lipoyl)lysine and Thiamin diphosphate + [Dihydrolipoyllysine-residue (2-methylpropanoyl)transferase] S-(3-methylbutanoyl)dihydrolipoyllysine. 3-Methyl-1-hydroxybutyl-ThPP + Enzyme N6-(lipoyl)lysine <=> [Dihydrolipoyllysine-residue (2-methylpropanoyl)transferase] S-(3-methylbutanoyl)dihydrolipoyllysine + Thiamin diphosphate (R07602, EC 1.2.4.4). Catalysed by 2-oxoisovalerate dehydrogenase E1 component subunit alpha: pdhA; 2-oxoisovalerate dehydrogenase E1 component subunit beta: WHN02_05390.
* Links Thiamin diphosphate + (S)-3-Methyl-2-oxopentanoic acid and 2-Methyl-1-hydroxybutyl-ThPP. (S)-3-Methyl-2-oxopentanoic acid + Thiamin diphosphate <=> 2-Methyl-1-hydroxybutyl-ThPP + CO2 (R07603, EC 1.2.4.4). Catalysed by 2-oxoisovalerate dehydrogenase E1 component subunit alpha: pdhA; 2-oxoisovalerate dehydrogenase E1 component subunit beta: WHN02_05390.
* Links 2-Methyl-1-hydroxybutyl-ThPP + Enzyme N6-(lipoyl)lysine and Thiamin diphosphate + [Dihydrolipoyllysine-residue (2-methylpropanoyl)transferase] S-(2-methylbutanoyl)dihydrolipoyllysine. 2-Methyl-1-hydroxybutyl-ThPP + Enzyme N6-(lipoyl)lysine <=> [Dihydrolipoyllysine-residue (2-methylpropanoyl)transferase] S-(2-methylbutanoyl)dihydrolipoyllysine + Thiamin diphosphate (R07604, EC 1.2.4.4). Catalysed by 2-oxoisovalerate dehydrogenase E1 component subunit alpha: pdhA; 2-oxoisovalerate dehydrogenase E1 component subunit beta: WHN02_05390.

## Modules complete in this genome
* Glycine cleavage system (M00621)
* Pyruvate oxidation, pyruvate => acetyl-CoA (M00307)
* Lipoic acid biosynthesis, plants and bacteria, octanoyl-ACP => dihydrolipoyl-E2/H (M00881)
